Carbohydrates and related molecules in an organism or community that the file does not name
Subsystem of bin_151 (msysbio/microbetag), a genome-scale metabolic model of an organism or community that the file does not name. It holds 6 reactions and 5 genes.
The model file names no subsystems; reactions are grouped by the subsystem or pathway that their identifiers have in BiGG, VMH, KEGG or MetaCyc, so a group may be only a fragment of its pathway.

- Aminoacetaldehyde C2H5NO + H2O + NAD+ -> Glycine + 2 H+ + NADH in the cytosol. Aldehyde dehydrogenase  aminoacetaldehyde  NAD, no gene assigned.
- L-Arabinose + H+ + NADPH <-> L Arabinitol + NADP+ in the cytosol. Arabinose reductase (EC 1.1.1.2, 1.1.1.21), encoded by c_000000160234_5.
- Cellobiose + H2O -> 2 D-Glucose in the extracellular space. Beta glucosidase  cellobiose (EC 3.2.1.21, 3.2.1.74), encoded by c_000000136163_3.
- Formamide + H2O -> Formate + Ammonium in the cytosol. FORAMD (EC 3.5.1.49), encoded by c_000000652195_2.
- Dextrin + 2 H2O -> 2 D-Glucose in the cytosol. Maltodextrin glucosidase  dextrin, encoded by c_000000343733_3.
- Beta D glucose 6 phosphate <-> Beta D Glucose 1 phosphate in the cytosol. B phosphoglucomutase (EC 5.4.2.6), encoded by c_000000063512_5.